One subsystem of Model Exported from COBRA Toolbox (hongzhonglu/yeast_GEM_multi_omics_analysis), a genome-scale metabolic model of Saccharomyces cerevisiae S288C: 22 reactions and 11 genes.

- farnesyl diphosphate + isopentenyl diphosphate -> diphosphate + geranylgeranyl diphosphate in the cytoplasm. cis-prenyltransferase step 01, encoded by RER2 or SRT1.
- isopentenyl diphosphate + pentaprenyl diphosphate -> diphosphate + hexaprenyl diphosphate in the cytoplasm. cis-prenyltransferase step 03, encoded by RER2 or SRT1.
- hexaprenyl diphosphate + isopentenyl diphosphate -> diphosphate + heptaprenyl diphosphate in the cytoplasm. cis-prenyltransferase step 04, encoded by RER2 or SRT1.
- heptaprenyl diphosphate + isopentenyl diphosphate -> diphosphate + octaprenyl diphosphate in the cytoplasm. cis-prenyltransferase step 05, encoded by RER2 or SRT1.
- isopentenyl diphosphate + octaprenyl diphosphate -> diphosphate + nonaprenyl diphosphate in the cytoplasm. cis-prenyltransferase step 06, encoded by RER2 or SRT1.
- isopentenyl diphosphate + nonaprenyl diphosphate -> decaprenyl diphosphate + diphosphate in the cytoplasm. cis-prenyltransferase step 07, encoded by RER2 or SRT1.
- decaprenyl diphosphate + isopentenyl diphosphate -> diphosphate + undecaprenyl diphosphate in the cytoplasm. cis-prenyltransferase step 08, encoded by RER2 or SRT1.
- isopentenyl diphosphate + undecaprenyl diphosphate -> diphosphate + dodecaprenyl diphosphate in the cytoplasm. cis-prenyltransferase step 09, encoded by RER2 or SRT1.
- dodecaprenyl diphosphate + isopentenyl diphosphate -> diphosphate + tridecaprenyl diphosphate in the cytoplasm. cis-prenyltransferase step 10, encoded by RER2 or SRT1.
- isopentenyl diphosphate + tridecaprenyl diphosphate -> diphosphate + tetradecaprenyl diphosphate in the cytoplasm. cis-prenyltransferase step 11, encoded by RER2 or SRT1.
- isopentenyl diphosphate + tetradecaprenyl diphosphate -> diphosphate + pentadecaprenyl diphosphate in the cytoplasm. cis-prenyltransferase step 12, encoded by RER2 or SRT1.
- isopentenyl diphosphate + pentadecaprenyl diphosphate -> diphosphate + hexadecaprenyl diphosphate in the cytoplasm. cis-prenyltransferase step 13, encoded by RER2 or SRT1.
- acetoacetyl-CoA + acetyl-CoA + H2O -> 3-hydroxy-3-methylglutaryl-CoA + CoA + H+ in the cytoplasm. hydroxymethylglutaryl CoA synthase, encoded by ERG13. alternative MetaNetX ID MNXR100660 (PR #220)
- 3-hydroxy-3-methylglutaryl-CoA + 2 H+ + 2 NADPH -> (R)-mevalonate + CoA + 2 NADP(+) in the cytoplasm. hydroxymethylglutaryl CoA reductase, encoded by HMG2 or HMG1. alternative MetaNetX ID MNXR100659 (PR #220)
- (R)-mevalonate + ATP -> (R)-5-phosphomevalonic acid + ADP + H+ in the cytoplasm. mevalonate kinase (atp), encoded by ERG12.
- (R)-5-phosphomevalonic acid + ATP -> (R)-5-diphosphomevalonic acid + ADP in the cytoplasm. phosphomevalonate kinase, encoded by ERG8.
- (R)-5-diphosphomevalonic acid + ATP -> ADP + CO2 + isopentenyl diphosphate + phosphate in the cytoplasm. mevalonate pyrophoshate decarboxylase, encoded by MVD1.
- isopentenyl diphosphate + prenyl diphosphate(3-) -> diphosphate + geranyl diphosphate in the cytoplasm. dimethylallyltranstransferase, encoded by ERG20.
- geranyl diphosphate + isopentenyl diphosphate -> farnesyl diphosphate + diphosphate in the cytoplasm. geranyltranstransferase, encoded by ERG20.
- isopentenyl diphosphate <-> prenyl diphosphate(3-) in the cytoplasm. isopentenyl-diphosphate D-isomerase, encoded by IDI1.
- acetoacetyl-CoA + acetyl-CoA + H2O -> 3-hydroxy-3-methylglutaryl-CoA + CoA + H+ in the cytoplasm. hydroxymethylglutaryl CoA synthase, encoded by ERG13.
- S-adenosyl-L-methionine + Protein C-terminal S-farnesyl-L-cysteine <-> S-adenosyl-L-homocysteine + Protein C-terminal S-farnesyl-L-cysteine methyl ester in the cytoplasm. S-Adenosyl-L-methionine:protein-C-terminal-S-farnesyl-L-cysteine O-methyltransferase, encoded by STE14. added after new annotation (PR #142)

Genes: RER2, SRT1, ERG20, HMG2, HMG1, ERG13, IDI1, ERG12, MVD1, ERG8, STE14

Subsystem: Terpenoid backbone biosynthesis